KBase model GCF_000255295.1: Lysine biosynthesis
Organism: Corallococcus coralloides DSM 2259
8 reactions and 5 genes.
The model file names no subsystems; reactions are grouped by the subsystem or pathway that their identifiers have in BiGG, VMH, KEGG or MetaCyc, so a group may be only a fragment of its pathway.

reaction | equation | compartment | EC | gene rule | PMID
rxn03012 | L-2-Amino-6-oxopimelate -> H2O + H+ + tetrahydrodipicolinate | cytosol | 3.5.99.- | - | -
Succinyl-CoA:2,3,4,5-tetrahydropyridine-2,6-dicarboxylate N-succinyltransferase | CoA + N-Succinyl-L-2-amino-6-oxopimelate -> H2O + Succinyl-CoA + tetrahydrodipicolinate | cytosol | 2.3.1.117 | COCOR_RS36865 | -
N-Succinyl-LL-2,6-diaminoheptanedioate amidohydrolase | H2O + N-Succinyl-L-2,6-diaminopimelate <-> Succinate + LL-2,6-Diaminopimelate | cytosol | 3.5.1.18 | COCOR_RS36855 | -
LL-2,6-Diaminoheptanedioate 2-epimerase | LL-2,6-Diaminopimelate <-> meso-2,6-Diaminopimelate | cytosol | 5.1.1.7 | COCOR_RS12085 | -
UDP-N-acetylmuramoyl-L-alanyl-D-glutamate:(L)-meso-2,6-diaminoheptanedioate gamma-ligase (ADP-forming) | ATP + meso-2,6-Diaminopimelate + UDP-N-acetylmuramoyl-L-alanyl-D-glutamate -> ADP + Phosphate + H+ + UDP-N-acetylmuramoyl-L-alanyl-D-gamma-glutamyl-meso-2-6-diaminopimelate | cytosol | 6.3.2.13 | COCOR_RS30485 | -
UDP-N-acetylmuramoyl-L-alanyl-D-glutamyl-meso-2,6-diaminoheptanedioate:D-alanyl-D-alanine ligase(ADP-forming) | ATP + Ala-Ala + UDP-N-acetylmuramoyl-L-alanyl-D-gamma-glutamyl-meso-2-6-diaminopimelate -> ADP + Phosphate + H+ + UDP-N-acetylmuramoyl-L-alanyl-D-glutamyl-6-carboxy-L-lysyl-D-alanyl- D-alanine | cytosol | 6.3.2.10, 6.3.2.15 | - | -
meso-2,6-diaminoheptanedioate carboxy-lyase (L-lysine-forming) | H+ + meso-2,6-Diaminopimelate -> CO2 + L-Lysine | cytosol | 4.1.1.20 | COCOR_RS32360 | -
2,3,4,5-Tetrahydrodipicolinate:NADP+ oxidoreductase | NADPH + H+ + Dihydrodipicolinate -> NADP + tetrahydrodipicolinate | cytosol | 1.3.1.26 | - | -

Genes: COCOR_RS12085, COCOR_RS30485, COCOR_RS32360, COCOR_RS36865, COCOR_RS36855